One subsystem of reconA (resendislab/Modeling_Heterogeneity_Cancer_Metabolism_MICOM), a genome-scale metabolic model of Homo sapiens: 8 reactions and 5 genes.

reaction | equation | compartment | EC | gene rule | PMID
serine C-palmitoyltransferase | H+ + L-serine + palmitoyl-CoA(4-) -> CO2 + 3-dehydrosphinganinium(1+) + coenzyme A(4-) | cytoplasm | 2.3.1.50 | SPTLC1 and SPTLC2 and SPTLC3 | -
3-Dehydrosphinganine reductase | H+ + NADPH(4-) + 3-dehydrosphinganinium(1+) -> NADP(3-) + sphinganine(1+) | cytoplasm | 1.1.1.102 | KDSR | -
dihydrosphingosine N-acyltransferase | sphinganine(1+) + fatty acyl-CoA -> 5 H+ + coenzyme A(4-) + dihydroceramide | cytoplasm | - | - | -
RE2675 | dioxygen + H+ + NADH(2-) + dihydroceramide -> 2 H2O + NAD(1-) + N-acylsphingosine | cytoplasm | - | - | 10722759, 10880336, 11937514, 8449895
Sphingomyelin synthase (homo sapiens) | phosphatidylcholine + N-acylsphingosine + H+ -> diglyceride + sphingomyelin d18:1(1+) | cytoplasm | - | SGMS1 | 14685263
sphingomyelin deacylase | H2O + sphingomyelin d18:1(1+) -> fatty acid anion + sphingosylphosphocholine acid + H+ | cytoplasm | - | - | 12069827
S-Adenosyl-L-methionine:methylethanolamine phosphate N-methyltransferase Glycerophospholipid metabolism EC:2.1.1.103 | S-adenosyl-L-methionine + N-methylethanolaminium phosphate(1-) <-> 2 H+ + S-adenosyl-L-homocysteine + N,N-dimethylethanolamine phosphate | cytoplasm | 2.1.1.103 | - | 2403362
S-Adenosyl-L-methionine:phosphodimethylethanolamine N-methyltransferase Glycerophospholipid metabolism EC:2.1.1.103 | S-adenosyl-L-methionine + N,N-dimethylethanolamine phosphate <-> S-adenosyl-L-homocysteine + choline phosphate(1-) | cytoplasm | 2.1.1.103 | - | 2403362

Genes: KDSR, SPTLC1, SPTLC2, SPTLC3, SGMS1

Subsystem: Sphingolipid metabolism